Streptomycin biosynthesis in Tepidanaerobacter acetatoxydans (strain DSM 21804 / JCM 16047 / Re1)
Subsystem of Path2Models BMID000000142688, a genome-scale metabolic model of Tepidanaerobacter acetatoxydans (strain DSM 21804 / JCM 16047 / Re1). It holds 3 reactions and 4 genes.
The model assigns no subsystems; reactions are grouped by the KEGG pathway of their KEGG reaction, so a group may be only a fragment of its pathway. Arrows are two-way because the pipeline did not curate directions.

1. ATP:D-glucose 6-phosphotransferase, EC 2.7.1.1, 2.7.1.2
   H(+) + beta-D-glucose 6-phosphate(2-) + ADP <=> ATP + D-glucopyranose  (intracellular)
   Genes: TEPIRE1_8330 or TEPIRE1_17910
   KEGG R00299

2. alpha-D-Glucose 1-phosphate 1,6-phosphomutase, EC 5.4.2.2, 5.4.2.5
   beta-D-glucose 6-phosphate(2-) <=> alpha-D-glucose 1-phosphate(2-)  (intracellular)
   Genes: TEPIRE1_7290
   KEGG R08639

3. myo-Inositol:NAD+ 2-oxidoreductase, EC 1.1.1.18
   H(+) + NADH(2-) + 2,4,6/3,5-pentahydroxycyclohexanone <=> myo-inositol + NAD(+)  (intracellular)
   Genes: TEPIRE1_7270
   KEGG R01183